Galactitol and Galactonate Degradation (SMP0406701)

Organism: Succinivibrio dextrinosolvens H5
Category: Metabolite Pathway / Metabolic
Propagated by homology from SMP0000840

Description:
Escherichia coli can solely use D-galactonate as a carbon and energy source. The initial step, after the transport of galactonic acid into the cell is the dehydration of D-galactonate to 2-dehydro-3-deoxy-D-galactonate by D-galactonate dehydratase. Subsequent phosphorylation by 2-dehydro-3-deoxygalactonate kinase and aldol cleavage by 2-oxo-3-deoxygalactonate 6-phosphate aldolase produces pyruvate and D-glyceraldehyde-3-phosphate, which enter central metabolism. Galactitol can also be utilized by E. coli K-12 as the sole source of carbon and energy. Each enters the cell via a specific phosphotransferase system, so the first intracellular species is D-galactitol-1-phosphate or D-galactitol-6-phosphate, which are identical. This sugar alcohol phosphate becomes the substrate for a dehydrogenase that oxidizes its 2-alcohol group to a keto group. Galactitol-1-phosphate is dehydrogenated to tagatose-6-phosphate which is then acted on by a kinase and an aldose and eventually is converted to glycolysis intermediates.